Path2Models BMID000000140235: Porphyrin and chlorophyll metabolism
Organism: Bdellovibrio bacteriovorus (strain ATCC 15356 / DSM 50701 / NCIB 9529 / HD100)
14 reactions and 13 genes.
The model assigns no subsystems; reactions are grouped by the KEGG pathway of their KEGG reaction, so a group may be only a fragment of its pathway. Arrows are two-way because the pipeline did not curate directions.

1. protoheme IX farnesyltransferase (MNXR55622_i), EC 2.5.1.-
   H2O + heme b + Farnesyl diphosphate <-> diphosphate(3-) + ferroheme o  (intracellular)
   Genes: cyoE [Bd0290]

2. R07412 (MNXR2936_i)
   ferroheme o <-> heme a  (intracellular)
   Genes: BD_RS10125 [Bd2217]

3. L-glutamate:tRNA(Glu) ligase (AMP-forming) (MNXR48752_i), EC 6.1.1.17, 6.1.1.24
   ATP + L-glutamate + tRNA(Glu) <-> diphosphate(3-) + AMP + L-glutamyl-tRNA(Glu)  (intracellular)
   Genes: gltX [Bd2319]

4. L-glutamate-semialdehyde: NADP+ oxidoreductase(L-glutamyl-tRNA(Glu)-forming) (MNXR48203_i), EC 1.2.1.70
   H(+) + NADPH + L-glutamyl-tRNA(Glu) <-> (S)-4-amino-5-oxopentanoic acid zwitterion + NADP(+) + tRNA(Glu)  (intracellular)
   Genes: BD_RS15765 [Bd3446]

5. (S)-4-Amino-5-oxopentanoate 4,5-aminomutase (MNXR2422_i), EC 5.4.3.8
   5-aminolevulinate <-> (S)-4-amino-5-oxopentanoic acid zwitterion  (intracellular)
   Genes: hemL [Bd3449]

6. protoheme ferro-lyase (protoporphyrin-forming) (MNXR55401_i), EC 4.99.1.1
   2 H(+) + heme b <-> Fe(2+) + Protoporphyrin  (intracellular)
   Genes: hemH [Bd3456]

7. protoporphyrinogen-IX:oxygen oxidoreductase (MNXR56673_i), EC 1.3.3.4
   3 hydrogen peroxide + Protoporphyrin <-> protoporphyrinogen(2-) + 3 dioxygen  (intracellular)
   Genes: BD_RS15800 [Bd3455] or BD_RS17990 [Bd2899]

8. Coproporphyrinogen:oxygen oxidoreductase(decarboxylating) (MNXR1272_i), EC 1.3.3.3
   2 H(+) + dioxygen + coproporphyrinogen III(4-) <-> 2 CO(2) + 2 H2O + protoporphyrinogen(2-)  (intracellular)
   Genes: hemN [Bd3454] or hemW [Bd3870]

9. coproporphyrinogen-III:S-adenosyl-L-methionine oxidoreductase(decarboxylating) (MNXR1273_i), EC 1.3.99.22
   2 CO(2) + 2 5'-deoxyadenosine + protoporphyrinogen(2-) + 2 L-methionine zwitterion <-> 2 S-adenosyl-L-methionine + coproporphyrinogen III(4-)  (intracellular)
   Genes: hemN [Bd3454] or hemW [Bd3870]

10. Uroporphyrinogen-III carboxy-lyase (MNXR5288_i), EC 4.1.1.37
   4 H(+) + uroporphyrinogen III(8-) <-> 4 CO(2) + coproporphyrinogen III(4-)  (intracellular)
   Genes: BD_RS15790 [Bd3452]

11. Uroporphyrinogen I carboxy-lyase (MNXR5289_i), EC 4.1.1.37
   4 H(+) + uroporphyrinogen I <-> 4 CO(2) + coproporphyrinogen I  (intracellular)
   Genes: BD_RS15790 [Bd3452]

12. protoporphyrinogen IX:menaquinone oxidoreductase (MNXR61165_i), EC 1.3.5.3
   Protoporphyrin + 3 Menaquinol <-> protoporphyrinogen(2-) + 3 Menaquinone  (intracellular)
   Genes: BD_RS17990 [Bd2899] or BD_RS15800 [Bd3455]

13. porphobilinogen:(4-[2-carboxyethyl]-3-[carboxymethyl]pyrrol-2-yl)methyltransferase (hydrolysing) (MNXR2980_i), EC 2.5.1.61, 4.2.1.24, 4.3.1.8
   H2O + 4 porphobilinogen(1-) <-> 4 NH4(+) + preuroporphyrinogen(8-)  (intracellular)
   Genes: hemC [Bd3447]

14. 5-aminolevulinate hydro-lyase (adding 5-aminolevulinate and cyclizing; porphobilinogen-forming) (MNXR4380_i), EC 4.2.1.24
   H(+) + 2 H2O + porphobilinogen(1-) <-> 2 5-aminolevulinate  (intracellular)
   Genes: hemB [Bd3444]

Genes: hemN, hemW, cyoE, hemH, BD_RS15800, BD_RS17990, BD_RS15790, hemC, hemB, hemL, BD_RS15765, BD_RS10125, gltX